One subsystem of AGORA2 Staphylococcus epidermidis VCU125, a genome-scale metabolic model of Staphylococcus epidermidis VCU125, version 2.01: 14 reactions and 20 genes.

1. Acetyl Coenzyme A C-Acetyltransferase, EC 2.3.1.9
   2 Acetyl-CoA <=> Acetoacetyl-CoA + Coenzyme A  (cytosol)
   Genes: SEVCU125_RS06480 or (SEVCU125_RS06480 or WP_002489335.1)

2. 2-Aminomuconate Reductase, EC 1.5.1.-
   2-aminomuconate(2-) + Water + proton + Nicotinamide adenine dinucleotide phosphate - reduced => 2-oxoadipate(2-) + Nicotinamide adenine dinucleotide phosphate + Ammonium  (cytosol)
   Genes: WP_002438089.1

3. anthranilate synthase, EC 4.1.3.27
   chorismate + L-glutamine => anthranilate + L-glutamate + proton + Pyruvate  (cytosol)
   Genes: 904341.3.267_2.peg or 904341.3.268_1.peg

4. anthranilate phosphoribosyltransferase, EC 2.4.2.18
   anthranilate + 5-Phospho-alpha-D-ribose 1-diphosphate => Diphosphate + N-(5-Phospho-D-ribosyl)anthranilate  (cytosol)
   Genes: 904341.3.266_5.peg

5. phosphoribosylanthranilate isomerase, EC 5.3.1.24
   N-(5-Phospho-D-ribosyl)anthranilate <=> 1-(2-Carboxyphenylamino)-1-deoxy-D-ribulose 5-phosphate  (cytosol)
   Genes: 904341.3.264_6.peg

6. indole-3-glycerol-phosphate synthase, EC 4.1.1.48
   1-(2-Carboxyphenylamino)-1-deoxy-D-ribulose 5-phosphate + proton => C-(3-Indolyl)-glycerol 3-phosphate + Carbon dioxide + Water  (cytosol)
   Genes: 904341.3.265_9.peg

7. tryptophan synthase (indoleglycerol phosphate), EC 4.2.1.20
   C-(3-Indolyl)-glycerol 3-phosphate + L-serine => Glyceraldehyde 3-phosphate + Water + L-tryptophan  (cytosol)
   Genes: 904341.3.262_10.peg or 904341.3.263_11.peg

8. (1S,2R)-1-C-(indol-3-yl)glycerol 3-phosphate, EC 4.2.1.20
   C-(3-Indolyl)-glycerol 3-phosphate <=> Glyceraldehyde 3-phosphate + Indole  (cytosol)
   Genes: (SEVCU125_RS09975 and SEVCU125_RS09970) or SEVCU125_RS09520

9. tryptophan synthase (indole), EC 4.2.1.122, 4.2.1.20
   Indole + L-serine => Water + L-tryptophan  (cytosol)
   Genes: (SEVCU125_RS09975 and SEVCU125_RS09970) or SEVCU125_RS09520

10. anthranilate synthase 2, EC 4.1.3.27
   chorismate + Ammonium => anthranilate + Water + proton + Pyruvate  (cytosol)
   Genes: SEVCU125_RS09945 and SEVCU125_RS09950

11. 5-(2-Formylethyl)-4,6-dihydroxypicolinate: NADP+ Oxidoreductase
   5-(beta-Formylethyl)-4,6-dihydroxypicolinate + Water + Nicotinamide adenine dinucleotide phosphate <=> 5-(beta-Carboxyethyl)-4,6-dihydroxypicolinate + 2 proton + Nicotinamide adenine dinucleotide phosphate - reduced  (cytosol)
   Genes: SEVCU125_RS10070 or WP_002485055.1

12. 5-(2-Formylethyl)-4,6-dihydroxypicolinate: NAD+ Oxidoreductase
   5-(beta-Formylethyl)-4,6-dihydroxypicolinate + Water + Nicotinamide adenine dinucleotide <=> 5-(beta-Carboxyethyl)-4,6-dihydroxypicolinate + 2 proton + Nicotinamide adenine dinucleotide - reduced  (cytosol)
   Genes: SEVCU125_RS10070 or WP_002485055.1

13. Catalase, EC 1.11.1.6
   2 3-hydroxyanthranilate + 4 O2 => Cinnavalininate + 2 Hydrogen peroxide + 4 proton + 2 superoxide  (cytosol)
   Genes: SEVCU125_RS05830 or EQW00_RS07585 [WP_001831169.1]

14. Picolinic Acid Decarboxylase, EC 4.1.1.45
   cis,cis-2-amino-3-(3-oxoprop-1-enyl)but-2-enedioate + proton => 2-aminomuconate 6-semialdehyde(1-) + Carbon dioxide  (cytosol)
   Genes: WP_002489387.1

Subsystem: Tryptophan metabolism